Phascolarctobacterium succinatutens YIT 12067 (petemeng/metagenomics-best-practices): Cell Envelope Biosynthesis
Organism: Phascolarctobacterium succinatutens YIT 12067
46 reactions and 21 genes.
The model file names no subsystems; reactions are grouped by the subsystem or pathway that their identifiers have in BiGG, VMH, KEGG or MetaCyc, so a group may be only a fragment of its pathway.

reaction | equation | compartment | EC | gene rule | PMID
3OAR40: 3-oxoacyl-[acyl-carrier-protein] reductase (n-C4:0) | Acetoacetyl-ACP + H+ + NADPH ⇌ (3R)-3-Hydroxyacyl-[acyl-carrier protein] + NADP+ | cytosol | 1.1.1.100 | 626939.3.peg.1832 or 626939.3.peg.1873 | -
3HAD40: 3-hydroxyacyl-[acyl-carrier-protein] dehydratase (n-C4:0) | (3R)-3-Hydroxyacyl-[acyl-carrier protein] → But-2-enoyl-[acyl-carrier protein] + H2O | cytosol | 4.2.1.59 | 626939.3.peg.537 | -
EAR40x: enoyl-[acyl-carrier-protein] reductase (NADH) (n-C4:0) | But-2-enoyl-[acyl-carrier protein] + H+ + NADH → Butyryl-ACP (n-C4:0ACP) + NAD+ | cytosol | 1.3.1.9 | - | -
3OAS60: 3-oxoacyl-[acyl-carrier-protein] synthase (n-C6:0) | Butyryl-ACP (n-C4:0ACP) + H+ + Malonyl-[acyl-carrier protein] → 3-Oxohexanoyl-[acyl-carrier protein] + acyl carrier protein + CO2 | cytosol | 2.3.1.41 | 626939.3.peg.1830 and 626939.3.peg.1835 | -
3OAR60: 3-oxoacyl-[acyl-carrier-protein] reductase (n-C6:0) | 3-Oxohexanoyl-[acyl-carrier protein] + H+ + NADPH ⇌ (R)-3-Hydroxyhexanoyl-[acyl-carrier protein] + NADP+ | cytosol | 1.1.1.100 | 626939.3.peg.1832 or 626939.3.peg.1873 | -
3HAD60: 3-hydroxyacyl-[acyl-carrier-protein] dehydratase (n-C6:0) | (R)-3-Hydroxyhexanoyl-[acyl-carrier protein] → H2O + trans-Hex-2-enoyl-[acyl-carrier protein] | cytosol | 4.2.1.59 | 626939.3.peg.537 | -
EAR60x: enoyl-[acyl-carrier-protein] reductase (NADH) (n-C6:0) | H+ + NADH + trans-Hex-2-enoyl-[acyl-carrier protein] → Hexanoyl-ACP (n-C6:0ACP) + NAD+ | cytosol | 1.3.1.9 | - | -
3OAS80: 3-oxoacyl-[acyl-carrier-protein] synthase (n-C8:0) | H+ + Hexanoyl-ACP (n-C6:0ACP) + Malonyl-[acyl-carrier protein] → 3-Oxooctanoyl-[acyl-carrier protein] + acyl carrier protein + CO2 | cytosol | 2.3.1.41 | 626939.3.peg.1830 and 626939.3.peg.1835 | -
3OAR80: 3-oxoacyl-[acyl-carrier-protein] reductase (n-C8:0) | 3-Oxooctanoyl-[acyl-carrier protein] + H+ + NADPH ⇌ (R)-3-Hydroxyoctanoyl-[acyl-carrier protein] + NADP+ | cytosol | 1.1.1.100 | 626939.3.peg.1832 or 626939.3.peg.1873 | -
3HAD80: 3-hydroxyacyl-[acyl-carrier-protein] dehydratase (n-C8:0) | (R)-3-Hydroxyoctanoyl-[acyl-carrier protein] → H2O + trans-Oct-2-enoyl-[acyl-carrier protein] | cytosol | 4.2.1.59 | 626939.3.peg.537 | -
EAR80x: enoyl-[acyl-carrier-protein] reductase (NADH) (n-C8:0) | H+ + NADH + trans-Oct-2-enoyl-[acyl-carrier protein] → NAD+ + Octanoyl-ACP (n-C8:0ACP) | cytosol | 1.3.1.9 | - | -
3OAS100: 3-oxoacyl-[acyl-carrier-protein] synthase (n-C10:0) | H+ + Malonyl-[acyl-carrier protein] + Octanoyl-ACP (n-C8:0ACP) → 3-Oxodecanoyl-[acyl-carrier protein] + acyl carrier protein + CO2 | cytosol | 2.3.1.41 | 626939.3.peg.1830 and 626939.3.peg.1835 | -
3OAR100: 3-oxoacyl-[acyl-carrier-protein] reductase (n-C10:0) | 3-Oxodecanoyl-[acyl-carrier protein] + H+ + NADPH ⇌ (R)-3-Hydroxydecanoyl-[acyl-carrier protein] + NADP+ | cytosol | 1.1.1.100 | 626939.3.peg.1832 or 626939.3.peg.1873 | -
3HAD100: 3-hydroxyacyl-[acyl-carrier-protein] dehydratase (n-C10:0) | (R)-3-Hydroxydecanoyl-[acyl-carrier protein] → H2O + trans-Dec-2-enoyl-[acyl-carrier protein] | cytosol | 4.2.1.59 | 626939.3.peg.537 | -
EAR100x: enoyl-[acyl-carrier-protein] reductase (NADH) (n-C10:0) | H+ + NADH + trans-Dec-2-enoyl-[acyl-carrier protein] → Decanoyl-ACP (n-C10:0ACP) + NAD+ | cytosol | 1.3.1.9 | - | -
3OAS120: 3-oxoacyl-[acyl-carrier-protein] synthase (n-C12:0) | Decanoyl-ACP (n-C10:0ACP) + H+ + Malonyl-[acyl-carrier protein] → 3-Oxododecanoyl-[acyl-carrier protein] + acyl carrier protein + CO2 | cytosol | 2.3.1.41 | 626939.3.peg.1830 and 626939.3.peg.1835 | -
3OAR120: 3-oxoacyl-[acyl-carrier-protein] reductase (n-C12:0) | 3-Oxododecanoyl-[acyl-carrier protein] + H+ + NADPH ⇌ (R)-3-Hydroxydodecanoyl-[acyl-carrier protein] + NADP+ | cytosol | 1.1.1.100 | 626939.3.peg.1832 or 626939.3.peg.1873 | -
3HAD120: 3-hydroxyacyl-[acyl-carrier-protein] dehydratase (n-C12:0) | (R)-3-Hydroxydodecanoyl-[acyl-carrier protein] → H2O + trans-Dodec-2-enoyl-[acyl-carrier protein] | cytosol | 4.2.1.59 | 626939.3.peg.537 | -
EAR120x: enoyl-[acyl-carrier-protein] reductase (NADH) (n-C12:0) | H+ + NADH + trans-Dodec-2-enoyl-[acyl-carrier protein] → Dodecanoyl-ACP (n-C12:0ACP) + NAD+ | cytosol | 1.3.1.9 | - | -
3OAS140: 3-oxoacyl-[acyl-carrier-protein] synthase (n-C14:0) | Dodecanoyl-ACP (n-C12:0ACP) + H+ + Malonyl-[acyl-carrier protein] → 3-Oxotetradecanoyl-[acyl-carrier protein] + acyl carrier protein + CO2 | cytosol | 2.3.1.41 | 626939.3.peg.1830 and 626939.3.peg.1835 | -
3OAR140: 3-oxoacyl-[acyl-carrier-protein] reductase (n-C14:0) | 3-Oxotetradecanoyl-[acyl-carrier protein] + H+ + NADPH ⇌ (R)-3-Hydroxytetradecanoyl-[acyl-carrier protein] + NADP+ | cytosol | 1.1.1.100 | 626939.3.peg.1832 or 626939.3.peg.1873 | -
3HAD140: 3-hydroxyacyl-[acyl-carrier-protein] dehydratase (n-C14:0) | (R)-3-Hydroxytetradecanoyl-[acyl-carrier protein] → H2O + trans-Tetradec-2-enoyl-[acyl-carrier protein] | cytosol | 4.2.1.59 | 626939.3.peg.537 | -
3OAS160: 3-oxoacyl-[acyl-carrier-protein] synthase (n-C16:0) | H+ + Malonyl-[acyl-carrier protein] + Myristoyl-ACP (n-C14:0ACP) → 3-Oxohexadecanoyl-[acyl-carrier protein] + acyl carrier protein + CO2 | cytosol | 2.3.1.41 | 626939.3.peg.1830 and 626939.3.peg.1835 | -
3OAR160: 3-oxoacyl-[acyl-carrier-protein] reductase (n-C16:0) | 3-Oxohexadecanoyl-[acyl-carrier protein] + H+ + NADPH ⇌ R-3-hydroxypalmitoyl-[acyl-carrier protein] + NADP+ | cytosol | 1.1.1.100 | 626939.3.peg.1832 or 626939.3.peg.1873 | -
3HAD160: 3-hydroxyacyl-[acyl-carrier-protein] dehydratase (n-C16:0) | R-3-hydroxypalmitoyl-[acyl-carrier protein] → H2O + trans-Hexadec-2-enoyl-[acyl-carrier protein] | cytosol | 4.2.1.59 | 626939.3.peg.537 | -
3OAS180: 3-oxoacyl-[acyl-carrier-protein] synthase (n-C18:0) | H+ + Malonyl-[acyl-carrier protein] + Palmitoyl-ACP (n-C16:0ACP) → 3-Oxooctadecanoyl-[acyl-carrier protein] + acyl carrier protein + CO2 | cytosol | 2.3.1.41 | 626939.3.peg.1830 and 626939.3.peg.1835 | -
3OAR180: 3-oxoacyl-[acyl-carrier-protein] reductase (n-C18:0) | 3-Oxooctadecanoyl-[acyl-carrier protein] + H+ + NADPH ⇌ (R)-3-Hydroxyoctadecanoyl-[acyl-carrier protein] + NADP+ | cytosol | 1.1.1.100 | 626939.3.peg.1832 or 626939.3.peg.1873 | -
3HAD180: 3-hydroxyacyl-[acyl-carrier-protein] dehydratase (n-C18:0) | (R)-3-Hydroxyoctadecanoyl-[acyl-carrier protein] → H2O + trans-octadec-2-enoyl-[acyl-carrier protein] | cytosol | 4.2.1.59 | 626939.3.peg.537 | -
G1PACT: glucosamine-1-phosphate N-acetyltransferase | Acetyl-CoA + D-Glucosamine 1-phosphate → N-Acetyl-D-glucosamine 1-phosphate + CoA + H+ | cytosol | 2.3.1.157 | 626939.3.489_5_4.peg | -
UAGDP: UDP-N-Acetylglucosamine Diphosphorylase | N-Acetyl-D-glucosamine 1-phosphate + H+ + UTP → Diphosphate + UDP-N-acetyl-alpha-D-glucosamine(2-) | cytosol | 2.7.7.23 | 626939.3.489_5_4.peg | -
ACGAMT: UDP-N-acetylglucosamine:undecaprenylphosphate N-acetylglucosamine -1-phosphate transferase | UDP-N-acetyl-alpha-D-glucosamine(2-) + Undecaprenyl phosphate → UMP + Undecaprenyl diphospho N-acetyl-glucosamine | cytosol | 2.7.8.33 | 626939.3.peg.500 | -
UAG2E: UDP-N-acetylglucosamine 2-epimerase | UDP-N-acetyl-alpha-D-glucosamine(2-) ⇌ UDP-N-acetyl-D-mannosamine | cytosol | 5.1.3.14 | 626939.3.peg.501 | -
UAGPT3: UDP-N-acetylglucosamine-N-acetylmuramyl-(pentapeptide)pyrophosphoryl-undecaprenol N-acetylglucosamine transferase | UDP-N-acetyl-alpha-D-glucosamine(2-) + Undecaprenyl-diphospho-N-acetylmuramoyl-L-alanyl-D-glutamyl-meso-2,6-diaminopimeloyl-D-alanyl-D-alanine → H+ + Undecaprenyl-diphospho-N-acetylmuramoyl-(N-acetylglucosamine)-L-ala-D-glu-meso-2,6-diaminopimeloyl-D-ala-D-ala + UDP | cytosol | 2.4.1.227 | 626939.3.peg.1480 | -
G1PTT: Glucose-1-Phosphate Thymidylyltransferase | dTTP + D-Glucose 1-phosphate + H+ → dTDP-glucose(2-) + Diphosphate | cytosol | 2.7.7.24 | - | -
TDPGDH: DTDPglucose 4, 6-Dehydratase | dTDP-glucose(2-) → dTDP-4-dehydro-6-deoxy-alpha-D-glucose(2-) + H2O | cytosol | 4.2.1.46 | 626939.3.peg.1155 | -
TDPDRE: DTDP-4-Dehydrorhamnose 3, 5-Epimerase | dTDP-4-dehydro-6-deoxy-alpha-D-glucose(2-) → dTDP-4-dehydro-6-deoxy-L-mannose(2-) | cytosol | 5.1.3.13 | - | -
GF6PTA: Glutamine-Fructose-6-Phosphate Transaminase | D-Fructose 6-phosphate + L-glutamine → D-Glucosamine 6-phosphate + L-glutamate | cytosol | 2.6.1.16 | 626939.3.1364.peg or 626939.3.1388.peg | -
PGAMT: phosphoglucosamine mutase | D-Glucosamine 1-phosphate ⇌ D-Glucosamine 6-phosphate | cytosol | 5.4.2.10 | 626939.3.1365_3.peg | -
GLUR: glutamate racemase | D-Glutamate ⇌ L-glutamate | cytosol | 5.1.1.3 | 626939.3.1874.peg | -
UAPGR: UDP-N-acetylenolpyruvoylglucosamine reductase | H+ + NADPH + UDP-N-acetyl-3-O-(1-carboxyvinyl)-D-glucosamine → NADP+ + UDP-N-acetylmuramate | cytosol | 1.1.1.158 | 626939.3.peg.275 | -
UAMAS: UDP-N-acetylmuramoyl-L-alanine synthetase | L-alanine + ATP + UDP-N-acetylmuramate → ADP + H+ + phosphate + UDP-N-acetylmuramoyl-L-alanine | cytosol | 6.3.2.8 | 626939.3.peg.1479 | -
UAMAGS: UDP-N-acetylmuramoyl-L-alanyl-D-glutamate synthetase | ATP + D-Glutamate + UDP-N-acetylmuramoyl-L-alanine → ADP + H+ + phosphate + UDP-N-acetylmuramoyl-L-alanyl-D-glutamate | cytosol | 6.3.2.9 | 626939.3.peg.1481 | -
UAAGDS: UDP-N-acetylmuramoyl-L-alanyl-D-glutamyl-meso-2,6-diaminopimelate synthetase | meso-2,6-Diaminoheptanedioate + ATP + UDP-N-acetylmuramoyl-L-alanyl-D-glutamate → ADP + H+ + phosphate + UDP-N-acetylmuramoyl-L-alanyl-D-gamma-glutamyl-meso-2,6-diaminopimelate | cytosol | 6.3.2.13 | 626939.3.peg.1484 | -
UGMDDS: UDP-N-acetylmuramoyl-L-alanyl-D-glutamyl-meso-2,6-diaminopimeloyl-D-alanyl-D-alanine synthetase | D-Alanyl-D-alanine + ATP + UDP-N-acetylmuramoyl-L-alanyl-D-gamma-glutamyl-meso-2,6-diaminopimelate → ADP + H+ + phosphate + UDP-N-acetylmuramoyl-L-alanyl-D-glutamyl-meso-2,6-diaminopimeloyl-D-alanyl-D-alanine | cytosol | 6.3.2.15 | 626939.3.peg.1483 | -
PAPPT3: phospho-N-acetylmuramoyl-pentapeptide-transferase (meso-2,6-diaminopimelate) | Undecaprenyl phosphate + UDP-N-acetylmuramoyl-L-alanyl-D-glutamyl-meso-2,6-diaminopimeloyl-D-alanyl-D-alanine → Undecaprenyl-diphospho-N-acetylmuramoyl-L-alanyl-D-glutamyl-meso-2,6-diaminopimeloyl-D-alanyl-D-alanine + UMP | cytosol | 2.7.8.13 | 626939.3.peg.1482 | -
UDCPDP: undecaprenyl-diphosphatase | H2O + Undecaprenyl diphosphate → H+ + phosphate + Undecaprenyl phosphate | cytosol | 3.6.1.27 | 626939.3.peg.973 | -